One subsystem of AGORA2 Escherichia coli O104 H4 str Ec11 5604, a genome-scale metabolic model of Escherichia coli O104 H4 str Ec11 5604, version 2.01: 13 reactions and 13 genes.

- N6-(1,2-Dicarboxyethyl)-AMP <-> AMP + Fumarate in the cytosol. adenylsuccinate lyase (EC 4.3.2.2), encoded by (BAE70_RS25350 or WP_000423729.1) or (BAE70_RS25350 or WP_000423729.1).
- (S)-2-[5-Amino-1-(5-phospho-D-ribosyl)imidazole-4-carboxamido]succinate <-> 5-Amino-1-(5-Phospho-D-ribosyl)imidazole-4-carboxamide + Fumarate in the cytosol. adenylosuccinate lyase (EC 4.3.2.2), encoded by (WP_000423729.1 or BAE70_RS25350) or (BAE70_RS25350 or WP_000423729.1).
- 10-Formyltetrahydrofolate + 5-Amino-1-(5-Phospho-D-ribosyl)imidazole-4-carboxamide <-> 5-Formamido-1-(5-phospho-D-ribosyl)imidazole-4-carboxamide + 5,6,7,8-Tetrahydrofolate in the cytosol. Phosphoribosylaminoimidazolecarboxamide Formyltransferase (EC 2.1.2.3), encoded by 1240766.3.3217_12.peg.
- H2O + IMP <-> 5-Formamido-1-(5-phospho-D-ribosyl)imidazole-4-carboxamide in the cytosol. IMP Cyclohydrolase (EC 2.1.2.3, 3.5.4.10), encoded by 1240766.3.3217_12.peg.
- L-glutamine + H2O + 5-Phospho-alpha-D-ribose 1-diphosphate -> L-glutamate + Diphosphate + 5-Phospho-beta-D-ribosylamine in the cytosol. Glutamine Phosphoribosyldiphosphate Amidotransferase (EC 2.4.2.14), encoded by 1240766.3.1245.peg.
- ATP + Glycine + 5-Phospho-beta-D-ribosylamine -> ADP + N1-(5-Phospho-D-ribosyl)glycinamide + H+ + phosphate in the cytosol. phosphoribosylglycinamide synthetase (EC 6.3.4.13), encoded by 1240766.3.3216.peg.
- 10-Formyltetrahydrofolate + N1-(5-Phospho-D-ribosyl)glycinamide -> N2-Formyl-N1-(5-phospho-D-ribosyl)glycinamide + H+ + 5,6,7,8-Tetrahydrofolate in the cytosol. phosphoribosylglycinamide formyltransferase, irreversible (EC 2.1.2.2), encoded by 1240766.3.1452_3.peg or 1240766.3.695_4.peg.
- ATP + N2-Formyl-N1-(5-phospho-D-ribosyl)glycinamide + L-glutamine + H2O -> ADP + 2-(Formamido)-N1-(5-phospho-D-ribosyl)acetamidine + L-glutamate + H+ + phosphate in the cytosol. Phosphoribosylformylglycinamidine Synthase (EC 6.3.5.3), encoded by 1240766.3.1512_5_6.peg or 1240766.3.1512_5_6.peg.
- ATP + 2-(Formamido)-N1-(5-phospho-D-ribosyl)acetamidine -> ADP + 5-amino-1-(5-phospho-D-ribosyl)imidazole + 2 H+ + phosphate in the cytosol. phosphoribosylaminoimidazole synthase (EC 6.3.3.1), encoded by 1240766.3.1451_8.peg.
- 5-amino-1-(5-phospho-D-ribosyl)imidazole + ATP + Bicarbonate -> 5-amino-1-(5-phospho-D-ribosyl)imidazole-4-carboxylate + ADP + H+ + phosphate in the cytosol. Phosphoribosylaminoimidazole carboxylase (EC 4.1.1.21), encoded by 1240766.3.4235_9.peg.
- 5-amino-1-(5-phospho-D-ribosyl)imidazole-4-carboxylate + L-aspartate + ATP -> (S)-2-[5-Amino-1-(5-phospho-D-ribosyl)imidazole-4-carboxamido]succinate + ADP + H+ + phosphate in the cytosol. phosphoribosylaminoimidazolesuccinocarboxamide synthase (EC 6.3.2.6), encoded by 1240766.3.1425_10.peg.
- ATP + Formate + N1-(5-Phospho-D-ribosyl)glycinamide -> ADP + N2-Formyl-N1-(5-phospho-D-ribosyl)glycinamide + H+ + phosphate in the cytosol. GAR transformylase-T (EC 2.1.2.-), encoded by BAE70_RS03515.
- ATP + Inosine -> ADP + H+ + IMP in the cytosol. Insosine Kinase (EC 2.7.1.73), encoded by BAE70_RS20955.

Subsystem: Purine synthesis